One subsystem of AGORA2 Escherichia coli 2730350, a genome-scale metabolic model of Escherichia coli 2730350, version 2.01: 8 reactions and 10 genes.

1. 2-Dehydro-3-deoxy-L-arabinonate hydro-lyase, EC 4.2.1.43
   2-Dehydro-3-deoxy-L-pentonate -> 2,5-Dioxopentanoate + Water  (cytosol)
   Genes: EC2730350_RS10455 or WP_001392330.1

2. L-ascorbate 6-phosphate lactonase, EC 3.1.1.-
   L-ascorbate-6-phosphate + Water -> 3-keto-L-gulonate-6-phosphate + proton  (cytosol)
   Genes: EC2730350_RS21915

3. galactarate dehydratase, EC 4.2.1.42
   D-Galactarate -> 5-Dehydro-4-deoxy-D-glucarate + Water  (cytosol)
   Genes: EC2730350_RS16350 or (WP_001226604.1 or EC2730350_RS19525)

4. 5-dehydro-4-deoxyglucarate aldolase, EC 4.1.2.20
   5-Dehydro-4-deoxy-D-glucarate -> 2-Hydroxy-3-oxopropanoate + Pyruvate  (cytosol)
   Genes: EC2730350_RS16340

5. 2-dehydro-3-deoxyglucarate aldolase (EC 4.1.2.20)
   2-Hydroxy-3-oxopropanoate + Pyruvate <-> 2-Dehydro-3-deoxy-D-glucarate  (cytosol)
   Genes: EC2730350_RS16340

6. glucarate dehydratase, EC 4.2.1.40
   D-glucarate(2-) -> 5-Dehydro-4-deoxy-D-glucarate + Water  (cytosol)
   Genes: EC2730350_RS14115 or WP_024169471.1

7. D-glucarate hydro-lyase, EC 4.2.1.40
   D-glucarate(2-) -> 2-Dehydro-3-deoxy-D-glucarate + Water  (cytosol)
   Genes: EC2730350_RS14115 or WP_024169471.1

8. L-Gulono-1,4-lactone lactonohydrolase
   L-gulono-1,4-lactone + Water <-> L-gulonate + proton  (cytosol)
   Genes: WP_001390993.1

Subsystem: Ascorbate and aldarate metabolism